One subsystem of AGORA2 Lachnospira nov ERR1203977, a genome-scale metabolic model of Lachnospira nov ERR1203977, version 2.01: 144 reactions and 18 genes (part 1 of 2).
Reactions are grouped by the subsystem they have in other AGORA2 strains.

reaction | equation | compartment | EC | gene rule | PMID
14-methyl-hexa-decanoyl-ACP[acyl-carrier-protein] transferase | 14-methyl-hexa-decanoyl-ACP + Coenzyme A ⇌ acyl carrier protein + fa12coa,Anteiso-C17:0 CoA Anteisoheptadecanoyl-CoA | cytoplasm | 2.3.1.180 | ERR1203977.contigs.RAST.CDS.291 | -
2-methylbutanoyl-CoA[acyl-carrier-protein] transferase | 2-methylbutanoyl-CoA(4-) + acyl carrier protein ⇌ 2-methylbutanoyl-ACP,2-methylbutyryl-ACP + Coenzyme A | cytoplasm | 2.3.1.180 | ERR1203977.contigs.RAST.CDS.291 | -
12-methyl-tetra-decanoyl-ACP[acyl-carrier-protein] transferase | 12-methyl-tetra-decanoyl-ACP + Coenzyme A ⇌ acyl carrier protein + fa4coa,Anteiso-C15:0 CoA Anteisopentadecanoyl-CoA | cytoplasm | 2.3.1.180 | ERR1203977.contigs.RAST.CDS.291 | -
2-methylpropionyl-CoA[acyl-carrier-protein] transferase | acyl carrier protein + isobutyryl-CoA(4-) ⇌ 2-methylpropionyl-ACP,isobutyryl-ACP + Coenzyme A | cytoplasm | 2.3.1.180 | ERR1203977.contigs.RAST.CDS.291 | -
14-methyl-pentadecanoyl-ACP[acyl-carrier-protein] transferase | 14-methyl-pentadecanoyl-ACP + Coenzyme A ⇌ acyl carrier protein + fa6coa,Iso-C16:0 CoA Isohexadecanoyl-CoA | cytoplasm | 2.3.1.180 | ERR1203977.contigs.RAST.CDS.291 | -
15-methyl-hexa-decanoyl-ACP[acyl-carrier-protein] transferase | 15-methyl-hexa-decanoyl-ACP + Coenzyme A ⇌ acyl carrier protein + fa11coa, Iso-C17:0 CoA Isoheptadecanoyl-CoA | cytoplasm | 2.3.1.180 | ERR1203977.contigs.RAST.CDS.291 | -
13-methyl-tetra-decanoyl-ACP[acyl-carrier-protein] transferase | 13-methyl-tetra-decanoyl-ACP + Coenzyme A ⇌ acyl carrier protein + fa3coa,Iso-C15:0 CoA Isopentadecanoyl-CoA | cytoplasm | 2.3.1.180 | ERR1203977.contigs.RAST.CDS.291 | -
12-methyl-tridecanoyl-ACP[acyl-carrier-protein] transferase | 12-methyl-tridecanoyl-ACP + Coenzyme A ⇌ acyl carrier protein + fa1coa,Iso-C14:0 CoA Isotetradecanoyl-CoA | cytoplasm | 2.3.1.180 | ERR1203977.contigs.RAST.CDS.291 | -
3-methylbutanoyl-CoA[acyl-carrier-protein] transferase | acyl carrier protein + Isovaleryl-CoA ⇌ 3-methylbutanoyl-ACP,isovaleryl-ACP + Coenzyme A | cytoplasm | 2.3.1.180 | ERR1203977.contigs.RAST.CDS.291 | -
hexadecanoyl-ACP[acyl-carrier-protein] transferase | Coenzyme A + Palmitoyl-ACP (n-C16:0ACP) ⇌ acyl carrier protein + Palmitoyl-CoA (n-C16:0CoA) | cytoplasm | 2.3.1.180 | ERR1203977.contigs.RAST.CDS.291 | -
stearyl-ACP[acyl-carrier-protein] transferase | Coenzyme A + Octadecanoyl-ACP (n-C18:0ACP) ⇌ acyl carrier protein + Stearoyl-CoA (n-C18:0CoA) | cytoplasm | 2.3.1.180 | ERR1203977.contigs.RAST.CDS.291 | -
tetradecanoyl-ACP[acyl-carrier-protein] transferase | Coenzyme A + Myristoyl-ACP (n-C14:0ACP) ⇌ acyl carrier protein + Tetradecanoyl-CoA (n-C14:0CoA) | cytoplasm | 2.3.1.180 | ERR1203977.contigs.RAST.CDS.291 | -
myristoyl-1-acylglycerol-3-phosphate O-acyltransferase | 1-tetradecanoyl-sn-glycerol 3-phosphate + Tetradecanoyl-CoA (n-C14:0CoA) → Coenzyme A + 1,2-ditetradecanoyl-sn-glycerol 3-phosphate | cytoplasm | 2.3.1.51 | ERR1203977.contigs.RAST.CDS.110 or ERR1203977.contigs.RAST.CDS.260 | -
CDP-diacylglycerol synthetase (n-C14:0) | CTP + proton + 1,2-ditetradecanoyl-sn-glycerol 3-phosphate → CDP-1,2-ditetradecanoylglycerol + Diphosphate | cytoplasm | 2.7.7.41 | ERR1203977.contigs.RAST.CDS.1376 | -
Phosphatidylglycerol synthase (n-C14:0) | CDP-1,2-ditetradecanoylglycerol + Glycerol 3-phosphate → CMP + proton + Phosphatidylglycerophosphate (ditetradecanoyl, n-C14:0) | cytoplasm | 2.7.8.5 | ERR1203977.contigs.RAST.CDS.729 or ERR1203977.contigs.RAST.CDS.66 | -
phosphatidylglycerol phosphate phosphatase (n-C14:0) | Water + Phosphatidylglycerophosphate (ditetradecanoyl, n-C14:0) → Phosphatidylglycerol (ditetradecanoyl, n-C14:0) + hydrogenphosphate | cytoplasm | 3.1.3.27 | ERR1203977.contigs.RAST.CDS.1748 | -
myristoyl-cardiolipin synthase | 2 Phosphatidylglycerol (ditetradecanoyl, n-C14:0) ⇌ cardiolipin (tetratetradecanoyl, n-C14:0) + Glycerol | cytoplasm | 2.7.8.- | ERR1203977.contigs.RAST.CDS.2240 or ERR1203977.contigs.RAST.CDS.73 or ERR1203977.contigs.RAST.CDS.65 | -
palmitoyl-cardiolipin synthase | 2 Phosphatidylglycerol (dihexadecanoyl, n-C16:0) ⇌ cardiolipin (tetrahexadecanoyl, n-C16:0) + Glycerol | cytoplasm | 2.7.8.- | ERR1203977.contigs.RAST.CDS.2240 or ERR1203977.contigs.RAST.CDS.73 or ERR1203977.contigs.RAST.CDS.65 | -
stearoyl-cardiolipin synthase | 2 Phosphatidylglycerol (dioctadecanoyl, n-C18:0) ⇌ cardiolipin (tetraoctadecanoyl, n-C18:0) + Glycerol | cytoplasm | 2.7.8.- | ERR1203977.contigs.RAST.CDS.73 or ERR1203977.contigs.RAST.CDS.2240 or ERR1203977.contigs.RAST.CDS.65 | -
anteisopentadecanoyl-cardiolipin synthase | 2 Phosphatidylglycerol (12-methyl-tetradecanoyl, anteiso-C15) ⇌ cardiolipin (12-methyl-tetradecanoyl, anteiso-C15) + Glycerol | cytoplasm | 2.7.8.- | ERR1203977.contigs.RAST.CDS.65 or ERR1203977.contigs.RAST.CDS.2240 or ERR1203977.contigs.RAST.CDS.73 | -
anteisoheptadecanoyl-cardiolipin synthase | 2 Phosphatidylglycerol (14-methyl-hexadecanoyl, anteiso-C17) ⇌ cardiolipin (14-methyl-hexadecanoyl, anteiso-C17) + Glycerol | cytoplasm | 2.7.8.- | ERR1203977.contigs.RAST.CDS.2240 or ERR1203977.contigs.RAST.CDS.73 or ERR1203977.contigs.RAST.CDS.65 | -
isotetradecanoyl-cardiolipin synthase | 2 Phosphatidylglycerol (12-methyltridecanoyl, iso-C14) ⇌ cardiolipin (12-methyl-tridecanoyl, iso-C14) + Glycerol | cytoplasm | 2.7.8.- | ERR1203977.contigs.RAST.CDS.65 or ERR1203977.contigs.RAST.CDS.2240 or ERR1203977.contigs.RAST.CDS.73 | -
isopentadecanoyl-cardiolipin synthase | 2 Phosphatidylglycerol (13-methyltetradecanoyl, iso-C15) ⇌ cardiolipin (13-methyl-tetradecanoyl, iso-C15) + Glycerol | cytoplasm | 2.7.8.- | ERR1203977.contigs.RAST.CDS.65 or ERR1203977.contigs.RAST.CDS.2240 or ERR1203977.contigs.RAST.CDS.73 | -
isohexadecanoyl-cardiolipin synthase | 2 Phosphatidylglycerol (14-methylpentadecanoyl, iso-C16) ⇌ cardiolipin (14-methyl-pentadecanoyl, iso-C16) + Glycerol | cytoplasm | 2.7.8.- | ERR1203977.contigs.RAST.CDS.65 or ERR1203977.contigs.RAST.CDS.73 or ERR1203977.contigs.RAST.CDS.2240 | -
isoheptadecanoyl-cardiolipin synthase | 2 Phosphatidylglycerol (15-methyl-hexadecanoyl, iso-C17) ⇌ cardiolipin (15-methyl-hexadecanoyl, iso-C17) + Glycerol | cytoplasm | 2.7.8.- | ERR1203977.contigs.RAST.CDS.73 or ERR1203977.contigs.RAST.CDS.2240 or ERR1203977.contigs.RAST.CDS.65 | -
Glycerol Kinase | ATP + Glycerol → ADP + Glycerol 3-phosphate + proton | cytoplasm | 2.7.1.30 | ERR1203977.contigs.RAST.CDS.2801 or ERR1203977.contigs.RAST.CDS.619 | -
glycerol-3-phosphate acyltransferase (C12:0) | Dodecanoyl-ACP (n-C12:0ACP) + Glycerol 3-phosphate → 1-acyl-sn-glycerol 3-phosphate(2-) + acyl carrier protein | cytoplasm | 2.3.1.15 | (ERR1203977.contigs.RAST.CDS.295 or ERR1203977.contigs.RAST.CDS.1791) and ERR1203977.contigs.RAST.CDS.1769 | -
1-tetradecanoyl-sn-glycerol 3-phosphate O-acyltransferase (n-C12:0) | 1-acyl-sn-glycerol 3-phosphate(2-) + Dodecanoyl-ACP (n-C12:0ACP) → acyl carrier protein + 1,2-didodecanoyl-sn-glycerol 3-phosphate | cytoplasm | 2.3.1.51 | ERR1203977.contigs.RAST.CDS.260 or ERR1203977.contigs.RAST.CDS.110 | -
CDP-diacylglycerol synthetase (n-C12:0) | CTP + proton + 1,2-didodecanoyl-sn-glycerol 3-phosphate → CDP-1,2-didodecanoylglycerol + Diphosphate | cytoplasm | 2.7.7.41 | ERR1203977.contigs.RAST.CDS.1376 | -
Phosphatidylglycerol synthase (n-C12:0) | CDP-1,2-didodecanoylglycerol + Glycerol 3-phosphate → CMP + proton + Phosphatidylglycerophosphate (didodecanoyl, n-C12:0) | cytoplasm | 2.7.8.5 | ERR1203977.contigs.RAST.CDS.729 or ERR1203977.contigs.RAST.CDS.66 | -
phosphatidylglycerol phosphate phosphatase (n-C14:0) | Water + Phosphatidylglycerophosphate (didodecanoyl, n-C12:0) → Phosphatidylglycerol (didodecanoyl, n-C12:0) + hydrogenphosphate | cytoplasm | 3.1.3.27 | ERR1203977.contigs.RAST.CDS.1748 | -
Lysophospholipase L1 (2-acylglycerophosphotidate, n-C12:0) | 1-acyl-sn-glycerol 3-phosphate(2-) + Water → laurate + Glycerol 3-phosphate + proton | cytoplasm | 3.1.1.5 | ERR1203977.contigs.RAST.CDS.1287 | -
glycerol-3-phosphate acyltransferase (C14:0) | Glycerol 3-phosphate + Myristoyl-ACP (n-C14:0ACP) → 1-tetradecanoyl-sn-glycerol 3-phosphate + acyl carrier protein | cytoplasm | 2.3.1.15 | ERR1203977.contigs.RAST.CDS.1769 and (ERR1203977.contigs.RAST.CDS.1791 or ERR1203977.contigs.RAST.CDS.295) | -
1-tetradecanoyl-sn-glycerol 3-phosphate O-acyltransferase (n-C14:0) | 1-tetradecanoyl-sn-glycerol 3-phosphate + Myristoyl-ACP (n-C14:0ACP) → acyl carrier protein + 1,2-ditetradecanoyl-sn-glycerol 3-phosphate | cytoplasm | 2.3.1.51 | ERR1203977.contigs.RAST.CDS.260 or ERR1203977.contigs.RAST.CDS.110 | -
Lysophospholipase L1 (2-acylglycerophosphotidate, n-C14:0) | 1-tetradecanoyl-sn-glycerol 3-phosphate + Water → Glycerol 3-phosphate + proton + tetradecanoate (n-C14:0) | cytoplasm | 3.1.1.5 | ERR1203977.contigs.RAST.CDS.1287 | -
glycerol-3-phosphate acyltransferase (C14:1) | Glycerol 3-phosphate + cis-tetradec-7-enoyl-[acyl-carrier protein] (n-C14:1) → 1-tetradec-7-enoyl-sn-glycerol 3-phosphate + acyl carrier protein | cytoplasm | 2.3.1.15 | ERR1203977.contigs.RAST.CDS.1769 and (ERR1203977.contigs.RAST.CDS.295 or ERR1203977.contigs.RAST.CDS.1791) | -
1-tetradec-7-enoyl-sn-glycerol 3-phosphate O-acyltransferase (n-C14:1) | 1-tetradec-7-enoyl-sn-glycerol 3-phosphate + cis-tetradec-7-enoyl-[acyl-carrier protein] (n-C14:1) → acyl carrier protein + 1,2-ditetradec-7-enoyl-sn-glycerol 3-phosphate | cytoplasm | 2.3.1.51 | ERR1203977.contigs.RAST.CDS.110 or ERR1203977.contigs.RAST.CDS.260 | -
CDP-diacylglycerol synthetase (n-C14:1) | CTP + proton + 1,2-ditetradec-7-enoyl-sn-glycerol 3-phosphate → CDP-1,2-ditetradec-7-enoylglycerol + Diphosphate | cytoplasm | 2.7.7.41 | ERR1203977.contigs.RAST.CDS.1376 | -
Phosphatidylglycerol synthase (n-C14:1) | CDP-1,2-ditetradec-7-enoylglycerol + Glycerol 3-phosphate → CMP + proton + Phosphatidylglycerophosphate (ditetradec-7-enoyl, n-C14:1) | cytoplasm | 2.7.8.5 | ERR1203977.contigs.RAST.CDS.66 or ERR1203977.contigs.RAST.CDS.729 | -
phosphatidylglycerol phosphate phosphatase (n-C14:1) | Water + Phosphatidylglycerophosphate (ditetradec-7-enoyl, n-C14:1) → Phosphatidylglycerol (ditetradec-7-enoyl, n-C14:1) + hydrogenphosphate | cytoplasm | 3.1.3.27 | ERR1203977.contigs.RAST.CDS.1748 | -
Lysophospholipase L1 (2-acylglycerophosphotidate, n-C14:1) | 1-tetradec-7-enoyl-sn-glycerol 3-phosphate + Water → Glycerol 3-phosphate + proton + tetradecenoate (n-C14:1) | cytoplasm | 3.1.1.5 | ERR1203977.contigs.RAST.CDS.1287 | -
glycerol-3-phosphate acyltransferase (C16:0) | Glycerol 3-phosphate + Palmitoyl-ACP (n-C16:0ACP) → 1-hexadecanoyl-sn-glycerol 3-phosphate + acyl carrier protein | cytoplasm | 2.3.1.15 | (ERR1203977.contigs.RAST.CDS.1791 or ERR1203977.contigs.RAST.CDS.295) and ERR1203977.contigs.RAST.CDS.1769 | -
palmitoyl-1-acylglycerol-3-phosphate O-acyltransferase | 1-hexadecanoyl-sn-glycerol 3-phosphate + Palmitoyl-CoA (n-C16:0CoA) → Coenzyme A + 1,2-dihexadecanoyl-sn-glycerol 3-phosphate | cytoplasm | 2.3.1.51 | ERR1203977.contigs.RAST.CDS.110 or ERR1203977.contigs.RAST.CDS.260 | -
CDP-diacylglycerol synthetase (n-C16:0) | CTP + proton + 1,2-dihexadecanoyl-sn-glycerol 3-phosphate → CDP-1,2-dihexadecanoylglycerol + Diphosphate | cytoplasm | 2.7.7.41 | ERR1203977.contigs.RAST.CDS.1376 | -
Phosphatidylglycerol synthase (n-C16:0) | CDP-1,2-dihexadecanoylglycerol + Glycerol 3-phosphate → CMP + proton + Phosphatidylglycerophosphate (dihexadecanoyl, n-C16:0) | cytoplasm | 2.7.8.5 | ERR1203977.contigs.RAST.CDS.66 or ERR1203977.contigs.RAST.CDS.729 | -
phosphatidylglycerol phosphate phosphatase (n-C16:0) | Water + Phosphatidylglycerophosphate (dihexadecanoyl, n-C16:0) → Phosphatidylglycerol (dihexadecanoyl, n-C16:0) + hydrogenphosphate | cytoplasm | 3.1.3.27 | ERR1203977.contigs.RAST.CDS.1748 | -
1-hexadecanoyl-sn-glycerol 3-phosphate O-acyltransferase (n-C16:0) | 1-hexadecanoyl-sn-glycerol 3-phosphate + Palmitoyl-ACP (n-C16:0ACP) → acyl carrier protein + 1,2-dihexadecanoyl-sn-glycerol 3-phosphate | cytoplasm | 2.3.1.51 | ERR1203977.contigs.RAST.CDS.260 or ERR1203977.contigs.RAST.CDS.110 | -
Lysophospholipase L1 (2-acylglycerophosphotidate, n-C16:0) | 1-hexadecanoyl-sn-glycerol 3-phosphate + Water → Glycerol 3-phosphate + proton + Hexadecanoate (n-C16:0) | cytoplasm | 3.1.1.5 | ERR1203977.contigs.RAST.CDS.1287 | -
glycerol-3-phosphate acyltransferase (C16:1) | Glycerol 3-phosphate + cis-hexadec-9-enoyl-[acyl-carrier protein] (n-C16:1) → 1-hexadec-9-enoyl-sn-glycerol 3-phosphate + acyl carrier protein | cytoplasm | 2.3.1.15 | ERR1203977.contigs.RAST.CDS.1769 and (ERR1203977.contigs.RAST.CDS.1791 or ERR1203977.contigs.RAST.CDS.295) | -
1-hexadec-7-enoyl-sn-glycerol 3-phosphate O-acyltransferase (n-C16:1) | 1-hexadec-9-enoyl-sn-glycerol 3-phosphate + cis-hexadec-9-enoyl-[acyl-carrier protein] (n-C16:1) → acyl carrier protein + 1,2-dihexadec-9-enoyl-sn-glycerol 3-phosphate | cytoplasm | 2.3.1.51 | ERR1203977.contigs.RAST.CDS.110 or ERR1203977.contigs.RAST.CDS.260 | -
CDP-diacylglycerol synthetase (n-C16:1) | CTP + proton + 1,2-dihexadec-9-enoyl-sn-glycerol 3-phosphate → CDP-1,2-dihexadec-9-enoylglycerol + Diphosphate | cytoplasm | 2.7.7.41 | ERR1203977.contigs.RAST.CDS.1376 | -
Phosphatidylglycerol synthase (n-C16:1) | CDP-1,2-dihexadec-9-enoylglycerol + Glycerol 3-phosphate → CMP + proton + Phosphatidylglycerophosphate (dihexadec-9-enoyl, n-C16:1) | cytoplasm | 2.7.8.5 | ERR1203977.contigs.RAST.CDS.66 or ERR1203977.contigs.RAST.CDS.729 | -
phosphatidylglycerol phosphate phosphatase (n-C16:1) | Water + Phosphatidylglycerophosphate (dihexadec-9-enoyl, n-C16:1) → Phosphatidylglycerol (dihexadec-9-enoyl, n-C16:1) + hydrogenphosphate | cytoplasm | 3.1.3.27 | ERR1203977.contigs.RAST.CDS.1748 | -
Lysophospholipase L1 (2-acylglycerophosphotidate, n-C16:1) | 1-hexadec-9-enoyl-sn-glycerol 3-phosphate + Water → Glycerol 3-phosphate + proton + Hexadecenoate (n-C16:1) | cytoplasm | 3.1.1.5 | ERR1203977.contigs.RAST.CDS.1287 | -
glycerol-3-phosphate acyltransferase (C18:0) | Glycerol 3-phosphate + Octadecanoyl-ACP (n-C18:0ACP) → 1-octadecanoyl-sn-glycerol 3-phosphate + acyl carrier protein | cytoplasm | 2.3.1.15 | (ERR1203977.contigs.RAST.CDS.295 or ERR1203977.contigs.RAST.CDS.1791) and ERR1203977.contigs.RAST.CDS.1769 | -
stearoyl-1-acylglycerol-3-phosphate O-acyltransferase | 1-octadecanoyl-sn-glycerol 3-phosphate + Stearoyl-CoA (n-C18:0CoA) → Coenzyme A + 1,2-dioctadecanoyl-sn-glycerol 3-phosphate | cytoplasm | 2.3.1.51 | ERR1203977.contigs.RAST.CDS.260 or ERR1203977.contigs.RAST.CDS.110 | -
CDP-diacylglycerol synthetase (n-C18:0) | CTP + proton + 1,2-dioctadecanoyl-sn-glycerol 3-phosphate → CDP-1,2-dioctadecanoylglycerol + Diphosphate | cytoplasm | 2.7.7.41 | ERR1203977.contigs.RAST.CDS.1376 | -
Phosphatidylglycerol synthase (n-C18:0) | CDP-1,2-dioctadecanoylglycerol + Glycerol 3-phosphate → CMP + proton + Phosphatidylglycerophosphate (dioctadecanoyl, n-C18:0) | cytoplasm | 2.7.8.5 | ERR1203977.contigs.RAST.CDS.66 or ERR1203977.contigs.RAST.CDS.729 | -
phosphatidylglycerol phosphate phosphatase (n-C18:0) | Water + Phosphatidylglycerophosphate (dioctadecanoyl, n-C18:0) → Phosphatidylglycerol (dioctadecanoyl, n-C18:0) + hydrogenphosphate | cytoplasm | 3.1.3.27 | ERR1203977.contigs.RAST.CDS.1748 | -
Phosphatidylserine syntase (n-C18:0) | CDP-1,2-dioctadecanoylglycerol + L-serine → CMP + proton + phosphatidylserine (dioctadecanoyl, n-C18:0) | cytoplasm | 2.7.8.8 | - | -
Phosphatidylserine decarboxylase (n-C18:0) | proton + phosphatidylserine (dioctadecanoyl, n-C18:0) → Carbon dioxide + phosphatidylethanolamine (dioctadecanoyl, n-C18:0) | cytoplasm | 4.1.1.65 | - | -
1-octadecanoyl-sn-glycerol 3-phosphate O-acyltransferase (n-C18:0) | 1-octadecanoyl-sn-glycerol 3-phosphate + Octadecanoyl-ACP (n-C18:0ACP) → acyl carrier protein + 1,2-dioctadecanoyl-sn-glycerol 3-phosphate | cytoplasm | 2.3.1.51 | ERR1203977.contigs.RAST.CDS.110 or ERR1203977.contigs.RAST.CDS.260 | -
Lysophospholipase L1 (2-acylglycerophosphotidate, n-C18:0) | 1-octadecanoyl-sn-glycerol 3-phosphate + Water → Glycerol 3-phosphate + proton + octadecanoate (n-C18:0) | cytoplasm | 3.1.1.5 | ERR1203977.contigs.RAST.CDS.1287 | -
glycerol-3-phosphate acyltransferase (C18:1) | Glycerol 3-phosphate + cis-octadec-11-enoyl-[acyl-carrier protein] (n-C18:1) → 1-octadec-11-enoyl-sn-glycerol 3-phosphate + acyl carrier protein | cytoplasm | 2.3.1.15 | ERR1203977.contigs.RAST.CDS.1769 and (ERR1203977.contigs.RAST.CDS.295 or ERR1203977.contigs.RAST.CDS.1791) | -
1-octadec-7-enoyl-sn-glycerol 3-phosphate O-acyltransferase (n-C18:1) | 1-octadec-11-enoyl-sn-glycerol 3-phosphate + cis-octadec-11-enoyl-[acyl-carrier protein] (n-C18:1) → acyl carrier protein + 1,2-dioctadec-11-enoyl-sn-glycerol 3-phosphate | cytoplasm | 2.3.1.51 | ERR1203977.contigs.RAST.CDS.110 or ERR1203977.contigs.RAST.CDS.260 | -
CDP-diacylglycerol synthetase (n-C18:1) | CTP + proton + 1,2-dioctadec-11-enoyl-sn-glycerol 3-phosphate → CDP-1,2-dioctadec-11-enoylglycerol + Diphosphate | cytoplasm | 2.7.7.41 | ERR1203977.contigs.RAST.CDS.1376 | -
Phosphatidylglycerol synthase (n-C18:1) | CDP-1,2-dioctadec-11-enoylglycerol + Glycerol 3-phosphate → CMP + proton + Phosphatidylglycerophosphate (dioctadec-11-enoyl, n-C18:1) | cytoplasm | 2.7.8.5 | ERR1203977.contigs.RAST.CDS.729 or ERR1203977.contigs.RAST.CDS.66 | -
phosphatidylglycerol phosphate phosphatase (n-C18:1) | Water + Phosphatidylglycerophosphate (dioctadec-11-enoyl, n-C18:1) → Phosphatidylglycerol (dioctadec-11-enoyl, n-C18:1) + hydrogenphosphate | cytoplasm | 3.1.3.27 | ERR1203977.contigs.RAST.CDS.1748 | -
Lysophospholipase L1 (2-acylglycerophosphotidate, n-C18:1) | 1-octadec-11-enoyl-sn-glycerol 3-phosphate + Water → Glycerol 3-phosphate + proton + octadecenoate (n-C18:1) | cytoplasm | 3.1.1.5 | ERR1203977.contigs.RAST.CDS.1287 | -
anteisopentadecanoyl-glycerol-3-phosphate O-acyltransferase | fa4coa,Anteiso-C15:0 CoA Anteisopentadecanoyl-CoA + Glycerol 3-phosphate + proton → 1-anteisopentadecanoyl-sn-glycerol 3-phosphate (12-methyl-tetradecanoyl, anteiso-C15) + Coenzyme A | cytoplasm | 2.3.1.15 | (ERR1203977.contigs.RAST.CDS.295 or ERR1203977.contigs.RAST.CDS.1791) and ERR1203977.contigs.RAST.CDS.1769 | -
anteisopentadecanoyl-1-acylglycerol-3-phosphate O-acyltransferase | 1-anteisopentadecanoyl-sn-glycerol 3-phosphate (12-methyl-tetradecanoyl, anteiso-C15) + fa4coa,Anteiso-C15:0 CoA Anteisopentadecanoyl-CoA → Coenzyme A + proton + 1,2-dianteisopentadecanoyl-sn-glycerol 3-phosphate (12-methyl-tetradecanoyl, anteiso-C15) | cytoplasm | 2.3.1.51 | ERR1203977.contigs.RAST.CDS.260 or ERR1203977.contigs.RAST.CDS.110 | -
anteisopentadecanoyl-phosphatidate cytidylyltransferase | CTP + proton + 1,2-dianteisopentadecanoyl-sn-glycerol 3-phosphate (12-methyl-tetradecanoyl, anteiso-C15) → CDP-1,2-dianteisopentadecanoylglycerol (12-methyl-tetradecanoyl, anteiso-C15) + Diphosphate | cytoplasm | 2.7.7.41 | ERR1203977.contigs.RAST.CDS.1376 | -
anteisopentadecanoyl-CDPdiacylglycerolsn-glycerol-3-phosphate 3-phosphatidyltransferase | CDP-1,2-dianteisopentadecanoylglycerol (12-methyl-tetradecanoyl, anteiso-C15) + Glycerol 3-phosphate → CMP + proton + Phosphatidylglycerophosphate (12-methyl-tetradecanoyl, anteiso-C15) | cytoplasm | 2.7.8.5 | ERR1203977.contigs.RAST.CDS.66 or ERR1203977.contigs.RAST.CDS.729 | -
anteisopentadecanoyl-Phosphatidylglycerophosphate phosphohydrolase | Water + Phosphatidylglycerophosphate (12-methyl-tetradecanoyl, anteiso-C15) → Phosphatidylglycerol (12-methyl-tetradecanoyl, anteiso-C15) + hydrogenphosphate | cytoplasm | 3.1.3.27 | ERR1203977.contigs.RAST.CDS.1748 | -

Subsystem: Glycerophospholipid metabolism